Pathway: Metabolic pathways - Nocardia seriolae (part 8 of 9)
KEGG pathway nsr01100
Organism: Nocardia seriolae (Prokaryotes > Bacteria > Actinomycetota > Nocardia)
Projected from a reference pathway through KEGG orthologs, so not all of it need apply to this organism.

## Further reactions
2-Polyprenyl-6-methoxy-1,4-benzoquinone <=> 2-Polyprenyl-3-methyl-6-methoxy-1,4-benzoquinone. 2-Polyprenyl-6-methoxy-1,4-benzoquinone + S-Adenosyl-L-methionine <=> 2-Polyprenyl-3-methyl-6-methoxy-1,4-benzoquinone + S-Adenosyl-L-homocysteine (R08774). Catalysed by demethylmenaquinone methyltransferase / 2-methoxy-6-polyprenyl-1,4-benzoquinol methylase: ubiE.
Links Ubiquinol and Ubiquinone. 2 Ubiquinol + Oxygen + 4 H+ <=> 2 Ubiquinone + 2 H2O + 4 H+ (R11325, EC 7.1.1.7). Catalysed by cytochrome bd ubiquinol oxidase subunit I: cydA (NS506_01386); cytochrome bd ubiquinol oxidase subunit II: cydB (NS506_01387).
L-Homocysteine <=> L-Methionine. S-Methyl-L-methionine + L-Homocysteine <=> 2 L-Methionine (R11063, EC 2.1.1.10). Catalysed by homocysteine S-methyltransferase: mmuM (NS506_04769).
meso-2,6-Diaminoheptanedioate <=> UDP-N-acetylmuramoyl-L-alanyl-gamma-D-glutamyl-meso-2,6-diaminopimelate. ATP + UDP-N-acetylmuramoyl-L-alanyl-D-glutamate + meso-2,6-Diaminoheptanedioate <=> ADP + Orthophosphate + UDP-N-acetylmuramoyl-L-alanyl-gamma-D-glutamyl-meso-2,6-diaminopimelate (R02788, EC 6.3.2.13). Catalysed by UDP-N-acetylmuramoyl-L-alanyl-D-glutamate--2,6-diaminopimelate ligase: NS506_03350.
UDP-N-acetylmuramoyl-L-alanyl-gamma-D-glutamyl-meso-2,6-diaminopimelate <=> UDP-N-acetylmuramoyl-L-alanyl-D-glutamyl-6-carboxy-L-lysyl-D-alanyl-D-alanine. ATP + UDP-N-acetylmuramoyl-L-alanyl-gamma-D-glutamyl-meso-2,6-diaminopimelate + D-Alanyl-D-alanine <=> ADP + Orthophosphate + UDP-N-acetylmuramoyl-L-alanyl-D-glutamyl-6-carboxy-L-lysyl-D-alanyl-D-alanine (R04617, EC 6.3.2.10). Catalysed by UDP-N-acetylmuramoyl-tripeptide--D-alanyl-D-alanine ligase: murF (NS506_03351).
UDP-N-acetylmuramoyl-L-alanyl-D-glutamyl-6-carboxy-L-lysyl-D-alanyl-D-alanine <=> Undecaprenyl-diphospho-N-acetylmuramoyl-L-alanyl-D-glutamyl-meso-2,6-diaminopimeloyl-D-alanyl-D-alanine. UDP-N-acetylmuramoyl-L-alanyl-D-glutamyl-6-carboxy-L-lysyl-D-alanyl-D-alanine + di-trans,poly-cis-Undecaprenyl phosphate <=> UMP + Undecaprenyl-diphospho-N-acetylmuramoyl-L-alanyl-D-glutamyl-meso-2,6-diaminopimeloyl-D-alanyl-D-alanine (R05630, EC 2.7.8.13). Catalysed by phospho-N-acetylmuramoyl-pentapeptide-transferase: mraY (NS506_03352), NS506_04813, NS506_07420.
Undecaprenyl-diphospho-N-acetylmuramoyl-L-alanyl-D-glutamyl-meso-2,6-diaminopimeloyl-D-alanyl-D-alanine <=> Undecaprenyl-diphospho-N-acetylmuramoyl-(N-acetylglucosamine)-L-alanyl-D-glutamyl-meso-2,6-diaminopimeloyl-D-alanyl-D-alanine. Undecaprenyl-diphospho-N-acetylmuramoyl-L-alanyl-D-glutamyl-meso-2,6-diaminopimeloyl-D-alanyl-D-alanine + UDP-N-acetyl-alpha-D-glucosamine <=> Undecaprenyl-diphospho-N-acetylmuramoyl-(N-acetylglucosamine)-L-alanyl-D-glutamyl-meso-2,6-diaminopimeloyl-D-alanyl-D-alanine + UDP (R05032, EC 2.4.1.227). Catalysed by UDP-N-acetylglucosamine--N-acetylmuramyl-(pentapeptide) pyrophosphoryl-undecaprenol N-acetylglucosamine transferase: murG (NS506_02712).
UDP-glucose <=> D-Glucose 1-phosphate. UDP-glucose + H2O <=> UMP + D-Glucose 1-phosphate (R00287, EC 3.6.1.9). Catalysed by nucleoside triphosphate diphosphatase: rdgB.
Sucrose <=> D-Glucose + D-Fructose. Sucrose + H2O <=> D-Fructose + D-Glucose (R00801, EC 3.2.1.20). Catalysed by alpha-glucosidase: malZ (NS506_06944).
alpha,alpha-Trehalose <=> D-Glucose. alpha,alpha-Trehalose + H2O <=> 2 D-Glucose (R00010, EC 3.2.1.28). Catalysed by alpha,alpha-trehalase: NS506_04343; alpha,alpha-trehalase: NS506_06739.
UDP-glucose <=> alpha,alpha'-Trehalose 6-phosphate. UDP-glucose + alpha-D-Glucose 6-phosphate <=> UDP + alpha,alpha'-Trehalose 6-phosphate (R02737, EC 2.4.1.15). Catalysed by trehalose 6-phosphate synthase: otsA (NS506_01331).
Cellobiose <=> D-Glucose. Cellobiose + H2O <=> 2 D-Glucose (R00306, EC 3.2.1.21). Catalysed by beta-glucosidase: bglX; beta-glucosidase: bglB, NS506_03950, NS506_04789, NS506_04790, NS506_05630, NS506_06276.
Cellulose <=> Cellodextrin. Cellulose + H2O <=> Cellulose + Cellodextrin (R11307, EC 3.2.1.4). Catalysed by endoglucanase: NS506_03850.
Cellodextrin <=> Cellobiose. Cellodextrin + (n-2) H2O <=> (n-2) D-Glucose + Cellobiose (R02887, EC 3.2.1.21). Catalysed by beta-glucosidase: bglX; beta-glucosidase: bglB, NS506_03950, NS506_04789, NS506_04790, NS506_05630, NS506_06276.
Cellodextrin <=> Cellobiose (R11308, EC 3.2.1.4). Catalysed by endoglucanase: NS506_03850.
beta-D-Glucoside <=> D-Glucose. beta-D-Glucoside + H2O <=> D-Glucose + ROH (R03527, EC 3.2.1.21). Catalysed by beta-glucosidase: bglX; beta-glucosidase: bglB, NS506_03950, NS506_04789, NS506_04790, NS506_05630, NS506_06276.
D-Glucuronolactone <=> D-Glucarate. D-Glucuronolactone + NAD+ + 2 H2O <=> D-Glucarate + NADH + H+ (R02957, EC 1.2.1.3). Catalysed by aldehyde dehydrogenase (NAD+): NS506_00422, NS506_01040.
O-Succinyl-L-homoserine <=> 2-Oxobutanoate. O-Succinyl-L-homoserine + H2O <=> 2-Oxobutanoate + Succinate + Ammonia (R00999, EC 2.5.1.48). Catalysed by cystathionine gamma-synthase: NS506_01771.
O-Succinyl-L-homoserine <=> L-Homocysteine. O-Succinyl-L-homoserine + Hydrogen sulfide <=> L-Homocysteine + Succinate (R01288, EC 2.5.1.48, 2.5.1.-). Catalysed by cystathionine gamma-synthase: NS506_01771; O-succinylhomoserine sulfhydrylase: metZ (NS506_01159).
Indole-3-acetaldehyde <=> Indole-3-acetate. Indole-3-acetaldehyde + NAD+ + H2O <=> Indole-3-acetate + NADH + H+ (R02678, EC 1.2.1.3). Catalysed by aldehyde dehydrogenase (NAD+): NS506_00422, NS506_01040.
(Indol-3-yl)acetamide <=> Indole-3-acetate. (Indol-3-yl)acetamide + H2O <=> Indole-3-acetate + Ammonia (R03096, EC 3.5.1.4). Catalysed by amidase: gatA, NS506_02881, NS506_03921, NS506_04197, NS506_04623, NS506_04905, NS506_04940, NS506_04967.
3-Indoleacetonitrile <=> Indole-3-acetate. 3-Indoleacetonitrile + 2 H2O <=> Indole-3-acetate + Ammonia (R03093, EC 3.5.5.1). Catalysed by nitrilase: NS506_07490, NS506_07492.
Phenylacetyl-CoA <=> Phenylacetic acid. Phenylacetyl-CoA + H2O <=> Phenylacetic acid + CoA (R09840, EC 3.1.2.-). Catalysed by acyl-CoA thioesterase: NS506_00032, NS506_05300.
3-Hydroxyanthranilate <=> Cinnavalininate. 2 3-Hydroxyanthranilate + 4 Oxygen <=> Cinnavalininate + 2 Superoxide + 2 Hydrogen peroxide + 2 H+ (R02670, EC 1.11.1.21, 1.11.1.6). Catalysed by catalase: katE (NS506_00969); catalase-peroxidase: katG.
Nicotinate D-ribonucleotide <=> Nicotinate. Nicotinate D-ribonucleotide + Diphosphate + ADP + Orthophosphate <=> Nicotinate + 5-Phospho-alpha-D-ribose 1-diphosphate + ATP + H2O + H+ (R01724, EC 6.3.4.21). Catalysed by nicotinate phosphoribosyltransferase: pncB (NS506_07161).
Nicotinate <=> Nicotinamide. Nicotinamide + H2O <=> Nicotinate + Ammonia (R01268, EC 3.5.1.19). Catalysed by nicotinamidase/pyrazinamidase: NS506_07163.
Nicotinate D-ribonucleotide <=> Deamino-NAD+. Deamino-NAD+ + H2O <=> AMP + Nicotinate D-ribonucleotide (R03004, EC 3.6.1.22, 3.6.1.9). Catalysed by NAD+ diphosphatase: nudC (NS506_02183); nucleoside triphosphate diphosphatase: rdgB.
Nicotinate D-ribonucleotide <=> Nicotinate D-ribonucleoside. Nicotinate D-ribonucleotide + H2O <=> Nicotinate D-ribonucleoside + Orthophosphate (R03346, EC 3.1.3.5). Catalysed by 5'-nucleotidase: NS506_06978; 5'-nucleotidase: NS506_01162.
Nicotinate D-ribonucleoside <=> Nicotinate. Nicotinate D-ribonucleoside + Orthophosphate <=> Nicotinate + alpha-D-Ribose 1-phosphate + H+ (R02295, EC 2.4.2.1). Catalysed by purine-nucleoside phosphorylase: punA.
NAD+ <=> NADP+. ATP + NAD+ <=> ADP + NADP+ (R00104, EC 2.7.1.23). Catalysed by NAD+ kinase: ppnK (NS506_05673).
NAD+ <=> Nicotinamide. NAD+ + Histone N6-acetyl-L-lysine + H2O <=> Nicotinamide + Histone-L-lysine + O-Acetyl-ADP-ribose + H+ (R10633, EC 2.3.1.286). Catalysed by NAD-dependent protein deacetylase/lipoamidase: npdA (NS506_01268).
NAD+ <=> Nicotinamide. NAD+ + Protein N6-acetyl-L-lysine + H2O <=> Nicotinamide + Protein lysine + O-Acetyl-ADP-ribose + H+ (R10634, EC 2.3.1.286). Catalysed by NAD-dependent protein deacetylase/lipoamidase: npdA.
NAD+ <=> NADP+. NADPH + NAD+ + H+ <=> NADP+ + NADH + H+ (R13176, EC 7.1.1.1). Catalysed by proton-translocating NAD(P)+ transhydrogenase subunit alpha: NS506_07270, NS506_07271; proton-translocating NAD(P)+ transhydrogenase subunit beta: pntB (NS506_07272).
dGDP <=> dGTP. dGTP + Pyruvate <=> dGDP + Phosphoenolpyruvate (R01858, EC 2.7.1.40). Catalysed by pyruvate kinase: NS506_03521, NS506_05159.
dGDP <=> dGMP. ATP + dGMP <=> ADP + dGDP (R02090, EC 2.7.4.8). Catalysed by guanylate kinase: NS506_04116.
dCDP <=> dCMP. ATP + dCMP <=> ADP + dCDP (R01665, EC 2.7.4.25). Catalysed by CMP/dCMP kinase: NS506_05652.
Links Enzyme N6-(lipoyl)lysine + 4-Methyl-2-oxopentanoate and [Dihydrolipoyllysine-residue (2-methylpropanoyl)transferase] S-(3-methylbutanoyl)dihydrolipoyllysine. 4-Methyl-2-oxopentanoate + Enzyme N6-(lipoyl)lysine <=> [Dihydrolipoyllysine-residue (2-methylpropanoyl)transferase] S-(3-methylbutanoyl)dihydrolipoyllysine + CO2 (R01702, EC 1.2.4.4). Catalysed by 2-oxoisovalerate dehydrogenase E1 component subunit alpha: NS506_07258; 2-oxoisovalerate dehydrogenase E1 component subunit beta: NS506_07259; 2-oxoisovalerate dehydrogenase E1 component: bkdA.
1,4-beta-D-Mannan <=> D-Mannose. 1,4-beta-D-Mannan + (n-1) H2O <=> n D-Mannose (R01332, EC 3.2.1.78). Catalysed by mannan endo-1,4-beta-mannosidase: NS506_03421.
L-Alanine <=> Pyruvate. L-Alanine + NAD+ + H2O <=> Pyruvate + Ammonia + NADH + H+ (R00396, EC 1.4.1.1). Catalysed by alanine dehydrogenase: NS506_03094, NS506_04712.
L-Alanine <=> D-Alanine (R00401, EC 5.1.1.1). Catalysed by alanine racemase: NS506_07452.
L-Citrulline <=> L-Arginine. L-Arginine + H2O <=> L-Citrulline + Ammonia (R00552, EC 3.5.3.6). Catalysed by arginine deiminase: arcA (NS506_01600).
4-Guanidinobutanamide <=> 4-Guanidinobutanoate. 4-Guanidinobutanamide + H2O <=> 4-Guanidinobutanoate + Ammonia (R03180, EC 3.5.1.4). Catalysed by amidase: gatA, NS506_02881, NS506_03921, NS506_04197, NS506_04623, NS506_04905, NS506_04940, NS506_04967.
Indole <=> L-Tryptophan. L-Serine + Indole <=> L-Tryptophan + H2O (R00674, EC 4.2.1.20). Catalysed by tryptophan synthase alpha chain: trpA; tryptophan synthase beta chain: trpB; tryptophan synthase beta chain: NS506_07174.
Pyridoxal phosphate <=> Pyridoxamine phosphate. Pyridoxamine phosphate + H2O + Oxygen <=> Pyridoxal phosphate + Ammonia + Hydrogen peroxide (R00277, EC 1.4.3.5). Catalysed by pyridoxamine 5'-phosphate oxidase: pdxH.
D-Gluconic acid <=> 6-Phospho-D-gluconate. ATP + D-Gluconic acid <=> ADP + 6-Phospho-D-gluconate (R01737, EC 2.7.1.12). Catalysed by gluconokinase: gntK (NS506_04947).
O-Phospho-L-serine <=> L-Cysteine. O-Phospho-L-serine + Hydrogen sulfide <=> L-Cysteine + Orthophosphate (R07274, EC 2.5.1.47). Catalysed by cysteine synthase: cysK, NS506_02282.
O-Phospho-L-serine <=> S-Sulfo-L-cysteine. O-Phospho-L-serine + Thiosulfate <=> S-Sulfo-L-cysteine + Orthophosphate (R12092, EC 2.8.5.1). Catalysed by S-sulfo-L-cysteine synthase (3-phospho-L-serine-dependent): NS506_03058.
Tryptamine <=> Indole-3-acetaldehyde. Tryptamine + H2O + Oxygen <=> Indole-3-acetaldehyde + Ammonia + Hydrogen peroxide (R02173, EC 1.4.3.4). Catalysed by monoamine oxidase: NS506_02414.
Androstenedione <=> Androsta-1,4-diene-3,17-dione. Androstenedione + Acceptor <=> Androsta-1,4-diene-3,17-dione + Reduced acceptor (R09884, EC 1.3.99.4). Catalysed by 3-oxosteroid 1-dehydrogenase: kstD (NS506_00508), NS506_01255, NS506_04161, NS506_06834.
Androsta-1,4-diene-3,17-dione <=> 9alpha-Hydroxyandrosta-1,4-diene-3,17-dione. Androsta-1,4-diene-3,17-dione + 2 Reduced ferredoxin + 2 H+ + Oxygen <=> 9alpha-Hydroxyandrosta-1,4-diene-3,17-dione + 2 Oxidized ferredoxin + H2O (R09860, EC 1.14.15.30). Catalysed by 3-ketosteroid 9alpha-monooxygenase subunit A: kshA (NS506_01263), NS506_02682, NS506_04325, NS506_06286, NS506_06781; 3-ketosteroid 9alpha-monooxygenase subunit B: NS506_06779, NS506_07836.
3-Hydroxy-9,10-secoandrosta-1,3,5(10)-triene-9,17-dione <=> 3,4-Dihydroxy-9,10-secoandrosta-1,3,5(10)-triene-9,17-dione. 3-Hydroxy-9,10-secoandrosta-1,3,5(10)-triene-9,17-dione + Reduced FMN + Oxygen <=> 3,4-Dihydroxy-9,10-secoandrosta-1,3,5(10)-triene-9,17-dione + FMN + H2O (R09819, EC 1.14.14.12). Catalysed by 3-hydroxy-9,10-secoandrosta-1,3,5(10)-triene-9,17-dione monooxygenase: hsaA (NS506_01262), NS506_04326, NS506_04702, NS506_04852, NS506_06809; 3-hydroxy-9,10-secoandrosta-1,3,5(10)-triene-9,17-dione monooxygenase reductase component: hsaB (NS506_01259), NS506_06782.
3,4-Dihydroxy-9,10-secoandrosta-1,3,5(10)-triene-9,17-dione <=> 3-Hydroxy-5,9,17-trioxo-4,5:9,10-disecoandrosta-1(10),2-dien-4-oate. 3,4-Dihydroxy-9,10-secoandrosta-1,3,5(10)-triene-9,17-dione + Oxygen <=> 3-Hydroxy-5,9,17-trioxo-4,5:9,10-disecoandrosta-1(10),2-dien-4-oate (R04597, EC 1.13.11.25). Catalysed by 3,4-dihydroxy-9,10-secoandrosta-1,3,5(10)-triene-9,17-dione 4,5-dioxygenase: hsaC (NS506_01260), etbC (NS506_06778).
3-Hydroxy-5,9,17-trioxo-4,5:9,10-disecoandrosta-1(10),2-dien-4-oate <=> 3-[(3aS,4S,7aS)-7a-Methyl-1,5-dioxo-octahydro-1H-inden-4-yl]propanoate. 3-Hydroxy-5,9,17-trioxo-4,5:9,10-disecoandrosta-1(10),2-dien-4-oate + H2O <=> 3-[(3aS,4S,7aS)-7a-Methyl-1,5-dioxo-octahydro-1H-inden-4-yl]propanoate + (2Z,4Z)-2-Hydroxyhexa-2,4-dienoate (R09883, EC 3.7.1.17). Catalysed by 4,5:9,10-diseco-3-hydroxy-5,9,17-trioxoandrosta-1(10),2-diene-4-oate hydrolase: hsaD (NS506_01261), NS506_06808.
3-[(3aS,4S,7aS)-7a-Methyl-1,5-dioxo-octahydro-1H-inden-4-yl]propanoate <=> 3-[(3aS,4S,7aS)-7a-Methyl-1,5-dioxo-octahydro-1H-inden-4-yl]propanoyl-CoA. ATP + 3-[(3aS,4S,7aS)-7a-Methyl-1,5-dioxo-octahydro-1H-inden-4-yl]propanoate + CoA <=> AMP + Diphosphate + 3-[(3aS,4S,7aS)-7a-Methyl-1,5-dioxo-octahydro-1H-inden-4-yl]propanoyl-CoA (R10769, EC 6.2.1.41). Catalysed by HIP---CoA ligase: acsL (NS506_01276), NS506_06831.
Thymine <=> Thymidine. Thymidine + Orthophosphate <=> Thymine + 2-Deoxy-D-ribose 1-phosphate (R01570, EC 2.4.2.2, 2.4.2.4). Catalysed by thymidine phosphorylase: deoA (NS506_07346); purine/pyrimidine-nucleoside phosphorylase: NS506_05585.
dTTP <=> dTMP. dTTP + H2O <=> dTMP + Diphosphate (R11323, EC 3.6.1.9, 3.6.1.-). Catalysed by nucleoside triphosphate diphosphatase: rdgB; nucleoside triphosphate pyrophosphatase: NS506_07301.
Thymidine <=> dTMP. dTMP + H2O <=> Thymidine + Orthophosphate (R01569, EC 3.1.3.5). Catalysed by 5'-nucleotidase: NS506_06978; 5'-nucleotidase: NS506_01162.
7,8-Diaminononanoate <=> 8-Amino-7-(carboxyamino)nonanoate. 7,8-Diaminononanoate + CO2 <=> 8-Amino-7-(carboxyamino)nonanoate (R12933, EC 6.3.3.3). Catalysed by dethiobiotin synthetase: NS506_03441.
3-Hydroxypimeloyl-CoA <=> 3-Oxopimeloyl-CoA. 3-Hydroxypimeloyl-CoA + NAD+ <=> 3-Oxopimeloyl-CoA + NADH + H+ (R05305, EC 1.1.1.35). Catalysed by 3-hydroxyacyl-CoA dehydrogenase / enoyl-CoA hydratase / 3-hydroxybutyryl-CoA epimerase: fadJ.
3-Oxopimeloyl-CoA <=> Glutaryl-CoA. 3-Oxopimeloyl-CoA + CoA <=> Glutaryl-CoA + Acetyl-CoA (R05586, EC 2.3.1.16). Catalysed by acetyl-CoA acyltransferase: fadA, NS506_02090, NS506_04572, NS506_05411, NS506_07383.
Biotin <=> Biotinyl-5'-AMP. ATP + Biotin <=> Diphosphate + Biotinyl-5'-AMP (R01074, EC 6.3.4.15). Catalysed by BirA family transcriptional regulator, biotin operon repressor / biotin---[acetyl-CoA-carboxylase] ligase: birA (NS506_07294).
Biotinyl-5'-AMP <=> Holo-[carboxylase]. Biotinyl-5'-AMP + Apo-[carboxylase] <=> AMP + Holo-[carboxylase] (R05145, EC 6.3.4.15). Catalysed by BirA family transcriptional regulator, biotin operon repressor / biotin---[acetyl-CoA-carboxylase] ligase: birA.
(S)-Allantoin <=> (R)(-)-Allantoin (R03925, EC 5.1.99.3). Catalysed by allantoin racemase: hpxA (NS506_06201).
Urea <=> Urea-1-carboxylate. ATP + Urea + HCO3- <=> ADP + Orthophosphate + Urea-1-carboxylate (R00774, EC 6.3.4.6). Catalysed by urea/guanidine carboxylase: NS506_01456, NS506_03809.
Urea-1-carboxylate <=> CO2. Urea-1-carboxylate + H2O <=> 2 CO2 + 2 Ammonia (R00005, EC 3.5.1.54). Catalysed by allophanate hydrolase: NS506_01455, NS506_03810.
Urea <=> HCO3-. Urea + 2 H2O <=> HCO3- + 2 Ammonia (R13420, EC 3.5.1.5). Catalysed by urease subunit alpha: NS506_05234; urease subunit beta: ureB (NS506_05235); urease subunit gamma: NS506_05236.
HCO3- <=> CO2. HCO3- + H+ <=> CO2 + H2O (R10092, EC 4.2.1.1). Catalysed by carbonic anhydrase: cynT (NS506_01220), NS506_03880, NS506_03881, NS506_06255.
ADP-glucose <=> alpha-Maltose 1-phosphate. ADP-glucose + D-Glucose 1-phosphate <=> ADP + alpha-Maltose 1-phosphate (R11530, EC 2.4.1.342). Catalysed by alpha-maltose-1-phosphate synthase: glgA (NS506_01933).
alpha-Maltose 1-phosphate <=> Amylose. alpha-Maltose 1-phosphate + Amylose(n) <=> Orthophosphate + Amylose(n+2) (R09994, EC 2.4.99.16). Catalysed by starch synthase (maltosyl-transferring): glgE (NS506_07170).
Maltose <=> D-Glucose. Maltose + H2O <=> 2 D-Glucose (R00028, EC 3.2.1.20). Catalysed by alpha-glucosidase: malZ.
6-Pyruvoyltetrahydropterin <=> 6-Lactoyl-5,6,7,8-tetrahydropterin. 6-Lactoyl-5,6,7,8-tetrahydropterin + NADP+ <=> 6-Pyruvoyltetrahydropterin + NADPH + H+ (R04285, EC 1.1.1.184). Catalysed by carbonyl reductase 1: cbr1 (NS506_05239).
7,8-Dihydrobiopterin <=> Sepiapterin. 7,8-Dihydrobiopterin + NADP+ <=> Sepiapterin + NADPH + H+ (R02975, EC 1.1.1.184). Catalysed by carbonyl reductase 1: cbr1.
Tetrahydrobiopterin <=> 4a-Hydroxytetrahydrobiopterin. L-Phenylalanine + Tetrahydrobiopterin + Oxygen <=> L-Tyrosine + 4a-Hydroxytetrahydrobiopterin (R07211, EC 1.14.16.1). Catalysed by phenylalanine-4-hydroxylase: phhA.
4a-Hydroxytetrahydrobiopterin <=> Dihydrobiopterin. 4a-Hydroxytetrahydrobiopterin <=> Dihydrobiopterin + H2O (R04734, EC 4.2.1.96). Catalysed by 4a-hydroxytetrahydrobiopterin dehydratase: pcbD (NS506_01884).
Tetrahydrobiopterin <=> 7,8-Dihydrobiopterin. Tetrahydrobiopterin + NADP+ <=> 7,8-Dihydrobiopterin + NADPH + H+ (R11765, EC 1.5.1.3). Catalysed by dihydrofolate reductase: NS506_01473.
Naringenin <=> Naringenin 7-O-beta-D-glucoside. Naringenin 7-O-beta-D-glucoside + H2O <=> Naringenin + beta-D-Glucose (R13081, EC 3.2.1.21). Catalysed by beta-glucosidase: bglX; beta-glucosidase: bglB, NS506_03950, NS506_04789, NS506_04790, NS506_05630, NS506_06276.
Tyramine <=> 4-Hydroxyphenylacetaldehyde. Tyramine + H2O + Oxygen <=> 4-Hydroxyphenylacetaldehyde + Ammonia + Hydrogen peroxide (R02382, EC 1.4.3.4). Catalysed by monoamine oxidase: NS506_02414.
Ectoine <=> 5-Hydroxyectoine. Ectoine + 2-Oxoglutarate + Oxygen <=> 5-Hydroxyectoine + Succinate + CO2 (R08050, EC 1.14.11.55). Catalysed by ectoine hydroxylase: ectD (NS506_03741).
(S)-4-Hydroxymandelonitrile <=> Dhurrin. Dhurrin + H2O <=> (S)-4-Hydroxymandelonitrile + beta-D-Glucose (R10035, EC 3.2.1.21). Catalysed by beta-glucosidase: bglX; beta-glucosidase: bglB, NS506_03950, NS506_04789, NS506_04790, NS506_05630, NS506_06276.
Sphinganine <=> Dihydroceramide. Dihydroceramide + H2O <=> Fatty acid + Sphinganine (R06518, EC 3.5.1.23). Catalysed by neutral ceramidase: NS506_06579.
Phytosphingosine <=> Phytoceramide. Phytoceramide + H2O <=> Fatty acid + Phytosphingosine (R06528, EC 3.5.1.23). Catalysed by neutral ceramidase: NS506_06579.
Reduced FMN <=> FMN. Reduced FMN + NADP+ <=> FMN + NADPH + H+ (R05706, EC 1.5.1.38). Catalysed by FMN reductase: ssuE.
Reduced FMN <=> Dimethylbenzimidazole. Reduced FMN + Oxygen <=> Dimethylbenzimidazole + D-Erythrose 4-phosphate + H2O (R09083, EC 1.13.11.79). Catalysed by 5,6-dimethylbenzimidazole synthase: bluB (NS506_02094).
Dopamine <=> 3,4-Dihydroxyphenylacetaldehyde. Dopamine + H2O + Oxygen <=> 3,4-Dihydroxyphenylacetaldehyde + Ammonia + Hydrogen peroxide (R04300, EC 1.4.3.4). Catalysed by monoamine oxidase: NS506_02414.
Dopamine <=> 3-Methoxytyramine. S-Adenosyl-L-methionine + Dopamine <=> S-Adenosyl-L-homocysteine + 3-Methoxytyramine (R04301, EC 2.1.1.6). Catalysed by catechol O-methyltransferase: comT (NS506_04833), NS506_04835.
3-Methoxytyramine <=> 3-Methoxy-4-hydroxyphenylacetaldehyde. 3-Methoxytyramine + H2O + Oxygen <=> 3-Methoxy-4-hydroxyphenylacetaldehyde + Hydrogen peroxide + Ammonia (R04890, EC 1.4.3.4). Catalysed by monoamine oxidase: NS506_02414.
Homovanillate <=> 3,4-Dihydroxyphenylacetate. S-Adenosyl-L-methionine + 3,4-Dihydroxyphenylacetate <=> S-Adenosyl-L-homocysteine + Homovanillate (R03304, EC 2.1.1.6). Catalysed by catechol O-methyltransferase: comT, NS506_04835.
5-Oxoproline <=> L-Glutamate. ATP + 5-Oxoproline + 2 H2O <=> ADP + Orthophosphate + L-Glutamate (R00251, EC 3.5.2.9). Catalysed by 5-oxoprolinase (ATP-hydrolysing) subunit A: NS506_00606.
Propanoate <=> Propanoyl-CoA. ATP + Propanoate + CoA <=> AMP + Diphosphate + Propanoyl-CoA (R00925, EC 6.2.1.1, 6.2.1.17). Catalysed by acetyl-CoA synthetase: acsS, NS506_02708, NS506_03408, NS506_03409, NS506_04410; propionyl-CoA synthetase: NS506_07761.
Propanoate <=> Propanoyl phosphate. ATP + Propanoate <=> ADP + Propanoyl phosphate (R01353, EC 2.7.2.1). Catalysed by acetate kinase: ackA.
D-Tagatose 6-phosphate <=> D-Tagatose 1,6-bisphosphate. D-Tagatose 6-phosphate + ATP <=> D-Tagatose 1,6-bisphosphate + ADP (R03236, EC 2.7.1.11). Catalysed by 6-phosphofructokinase 2: NS506_04416; ATP-dependent phosphofructokinase / diphosphate-dependent phosphofructokinase: pfkA.
D-Tagatose 6-phosphate <=> D-Tagatose 1,6-bisphosphate. CTP + D-Tagatose 6-phosphate <=> CDP + D-Tagatose 1,6-bisphosphate (R03237, EC 2.7.1.11). Catalysed by 6-phosphofructokinase 2: NS506_04416.
D-Tagatose 6-phosphate <=> D-Tagatose 1,6-bisphosphate. UTP + D-Tagatose 6-phosphate <=> UDP + D-Tagatose 1,6-bisphosphate (R03238, EC 2.7.1.11). Catalysed by 6-phosphofructokinase 2: NS506_04416.
D-Tagatose 6-phosphate <=> D-Tagatose 1,6-bisphosphate. ITP + D-Tagatose 6-phosphate <=> IDP + D-Tagatose 1,6-bisphosphate (R03239, EC 2.7.1.11). Catalysed by 6-phosphofructokinase 2: NS506_04416.
myo-Inositol 4-phosphate <=> myo-Inositol. myo-Inositol 4-phosphate + H2O <=> myo-Inositol + Orthophosphate (R01186, EC 3.1.3.25). Catalysed by myo-inositol-1(or 4)-monophosphatase: impA, NS506_03504, NS506_05875.
Glycerone <=> Glycerone phosphate. Phosphoenolpyruvate + Glycerone <=> Pyruvate + Glycerone phosphate (R01012, EC 2.7.1.121). Catalysed by phosphoenolpyruvate---glycerone phosphotransferase subunit DhaK: dhaK (NS506_00485); phosphoenolpyruvate---glycerone phosphotransferase subunit DhaL: dhaL (NS506_00486); phosphoenolpyruvate---glycerone phosphotransferase subunit DhaM: NS506_00487.
Agmatine <=> N-Carbamoylputrescine. Agmatine + H2O <=> N-Carbamoylputrescine + Ammonia (R01416, EC 3.5.3.12). Catalysed by agmatine deiminase: aguA (NS506_02341), NS506_03865.
N-Carbamoylputrescine <=> Putrescine. N-Carbamoylputrescine + H2O <=> Putrescine + CO2 + Ammonia (R01152, EC 3.5.1.53). Catalysed by N-carbamoylputrescine amidase: aguB (NS506_02340).
4-Aminobutyraldehyde <=> 4-Aminobutanoate. 4-Aminobutyraldehyde + NADP+ + H2O <=> 4-Aminobutanoate + NADPH + H+ (R01986, EC 1.2.1.3). Catalysed by aldehyde dehydrogenase (NAD+): NS506_00422, NS506_01040.
4-Aminobutyraldehyde <=> 4-Aminobutanoate. 4-Aminobutyraldehyde + NAD+ + H2O <=> 4-Aminobutanoate + NADH + H+ (R02549, EC 1.2.1.3). Catalysed by aldehyde dehydrogenase (NAD+): NS506_00422, NS506_01040.
Putrescine <=> 4-Aminobutyraldehyde. Putrescine + Pyruvate <=> 4-Aminobutyraldehyde + L-Alanine (R08714, EC 2.6.1.113). Catalysed by putrescine---pyruvate transaminase: NS506_06005.
L-Noradrenaline <=> 3,4-Dihydroxymandelaldehyde. L-Noradrenaline + H2O + Oxygen <=> 3,4-Dihydroxymandelaldehyde + Ammonia + Hydrogen peroxide (R02532, EC 1.4.3.4). Catalysed by monoamine oxidase: NS506_02414.
3,4-Dihydroxymandelaldehyde <=> L-Adrenaline. L-Adrenaline + H2O + Oxygen <=> 3,4-Dihydroxymandelaldehyde + Methylamine + Hydrogen peroxide (R02919, EC 1.4.3.4). Catalysed by monoamine oxidase: NS506_02414.
L-Adrenaline <=> L-Metanephrine. S-Adenosyl-L-methionine + L-Adrenaline <=> S-Adenosyl-L-homocysteine + L-Metanephrine (R02920, EC 2.1.1.6). Catalysed by catechol O-methyltransferase: comT, NS506_04835.
L-Metanephrine <=> 3-Methoxy-4-hydroxyphenylglycolaldehyde. L-Metanephrine + H2O + Oxygen <=> 3-Methoxy-4-hydroxyphenylglycolaldehyde + Hydrogen peroxide + Methylamine (R04894, EC 1.4.3.4). Catalysed by monoamine oxidase: NS506_02414.
3,4-Dihydroxymandelaldehyde <=> 3,4-Dihydroxyphenylethyleneglycol. 3,4-Dihydroxyphenylethyleneglycol + NAD+ <=> 3,4-Dihydroxymandelaldehyde + NADH + H+ (R04880, EC 1.1.1.1). Catalysed by alcohol dehydrogenase, propanol-preferring: NS506_01729, NS506_05404.
3,4-Dihydroxyphenylethyleneglycol <=> 3-Methoxy-4-hydroxyphenylethyleneglycol. S-Adenosyl-L-methionine + 3,4-Dihydroxyphenylethyleneglycol <=> S-Adenosyl-L-homocysteine + 3-Methoxy-4-hydroxyphenylethyleneglycol (R04881, EC 2.1.1.6). Catalysed by catechol O-methyltransferase: comT, NS506_04835.
3,4-Dihydroxymandelate <=> 3-Methoxy-4-hydroxymandelate. S-Adenosyl-L-methionine + 3,4-Dihydroxymandelate <=> S-Adenosyl-L-homocysteine + 3-Methoxy-4-hydroxymandelate (R04887, EC 2.1.1.6). Catalysed by catechol O-methyltransferase: comT, NS506_04835.
L-Noradrenaline <=> L-Normetanephrine. S-Adenosyl-L-methionine + L-Noradrenaline <=> S-Adenosyl-L-homocysteine + L-Normetanephrine (R02534, EC 2.1.1.6). Catalysed by catechol O-methyltransferase: comT, NS506_04835.
L-Normetanephrine <=> 3-Methoxy-4-hydroxyphenylglycolaldehyde. L-Normetanephrine + H2O + Oxygen <=> 3-Methoxy-4-hydroxyphenylglycolaldehyde + Ammonia + Hydrogen peroxide (R04893, EC 1.4.3.4). Catalysed by monoamine oxidase: NS506_02414.
Creatinine <=> Creatine. Creatinine + H2O <=> Creatine (R01884, EC 3.5.2.10). Catalysed by creatinine amidohydrolase: NS506_03540.
Creatinine <=> N-Methylhydantoin. Creatinine + H2O <=> N-Methylhydantoin + Ammonia (R02922, EC 3.5.4.21). Catalysed by cytosine/creatinine deaminase: NS506_05611; cytosine/creatinine deaminase: NS506_06328.
L-Glutamate 5-semialdehyde <=> L-Glutamate. L-Glutamate 5-semialdehyde + NAD+ + H2O <=> L-Glutamate + NADH + H+ (R00245, EC 1.2.1.88). Catalysed by 1-pyrroline-5-carboxylate dehydrogenase: NS506_01902, NS506_04700.
3'-Phosphoadenylyl sulfate <=> Adenylyl sulfate. 3'-Phosphoadenylyl sulfate + H2O <=> Adenylyl sulfate + Orthophosphate (R00508, EC 3.1.3.7). Catalysed by bifunctional oligoribonuclease and PAP phosphatase NrnA: NS506_06289.
UDP-L-arabinose <=> UDP-L-arabinofuranose (R09009, EC 5.4.99.9). Catalysed by UDP-galactopyranose mutase: NS506_00778.
sn-Glycerol 3-phosphate <=> Glycerol. sn-Glycerol 3-phosphate + H2O <=> Glycerol + Orthophosphate (R00841, EC 3.1.3.21). Catalysed by glycerol-1-phosphatase: NS506_05678.
sn-Glycerol 3-phosphate <=> Glycerone phosphate. sn-Glycerol 3-phosphate + NAD+ <=> Glycerone phosphate + NADH + H+ (R00842, EC 1.1.1.94). Catalysed by glycerol-3-phosphate dehydrogenase (NAD(P)+): gpsA (NS506_06549).
sn-Glycerol 3-phosphate <=> Glycerone phosphate. sn-Glycerol 3-phosphate + NADP+ <=> Glycerone phosphate + NADPH + H+ (R00844, EC 1.1.1.94). Catalysed by glycerol-3-phosphate dehydrogenase (NAD(P)+): gpsA.
sn-Glycerol 3-phosphate <=> Glycerol. ATP + Glycerol <=> ADP + sn-Glycerol 3-phosphate (R00847, EC 2.7.1.30). Catalysed by glycerol kinase: glpK (NS506_07107), NS506_07109, NS506_07324.
sn-Glycerol 3-phosphate <=> Glycerone phosphate. sn-Glycerol 3-phosphate + FAD <=> Glycerone phosphate + FADH2 (R00848, EC 1.1.5.3). Catalysed by glycerol-3-phosphate dehydrogenase: glpA (NS506_06870), NS506_07110, NS506_07323.
Acylglycerone phosphate <=> O-Alkylglycerone phosphate. Acylglycerone phosphate + Long-chain alcohol <=> O-Alkylglycerone phosphate + Long-chain acid anion (R04311, EC 2.5.1.26). Catalysed by alkyldihydroxyacetonephosphate synthase: agpS (NS506_04558), NS506_06868.
1,2-Diacyl-sn-glycerol <=> Phosphatidate. ATP + 1,2-Diacyl-sn-glycerol <=> ADP + Phosphatidate (R02240, EC 2.7.1.107). Catalysed by diacylglycerol kinase (ATP): NS506_02380, NS506_06867.
N-Acetyl-D-glucosamine 6-phosphate <=> D-Glucosamine 6-phosphate. N-Acetyl-D-glucosamine 6-phosphate + H2O <=> D-Glucosamine 6-phosphate + Acetate (R02059, EC 3.5.1.25). Catalysed by N-acetylglucosamine-6-phosphate deacetylase: nagA (NS506_02335), NS506_04222.
3-(Methylthio)propanoate <=> 1,2-Dihydroxy-5-(methylthio)pent-1-en-3-one. 1,2-Dihydroxy-5-(methylthio)pent-1-en-3-one + Oxygen <=> 3-(Methylthio)propanoate + Formate + CO (R07363, EC 1.13.11.53). Catalysed by 1,2-dihydroxy-3-keto-5-methylthiopentene dioxygenase: mtnD.
Globotriaosylceramide <=> Globoside. H2O + Globoside <=> N-Acetyl-D-galactosamine + Globotriaosylceramide (R05963, EC 3.2.1.52). Catalysed by hexosaminidase: NS506_01546.
GM3 <=> GM2. GM2 + H2O <=> GM3 + N-Acetyl-D-galactosamine (R06004, EC 3.2.1.52). Catalysed by hexosaminidase: NS506_01546.
Ethanolamine <=> Acetaldehyde. Ethanolamine <=> Acetaldehyde + Ammonia (R00749, EC 4.3.1.7). Catalysed by ethanolamine ammonia-lyase large subunit: eutB (NS506_05889); ethanolamine ammonia-lyase small subunit: eutC (NS506_05888).
CDP-diacylglycerol <=> Phosphatidylglycerophosphate. CDP-diacylglycerol + sn-Glycerol 3-phosphate <=> CMP + Phosphatidylglycerophosphate (R01801, EC 2.7.8.5). Catalysed by CDP-diacylglycerol---glycerol-3-phosphate 3-phosphatidyltransferase: pgsA (NS506_03886), NS506_06126.
CDP-diacylglycerol + Phosphatidylglycerol <=> Cardiolipin. Phosphatidylglycerol + CDP-diacylglycerol <=> Cardiolipin + CMP (R02030, EC 2.7.8.41). Catalysed by cardiolipin synthase (CMP-forming): NS506_05354.
D-Glucose 6-phosphate <=> D-Glucose. ATP + D-Glucose <=> ADP + D-Glucose 6-phosphate (R00299, EC 2.7.1.2). Catalysed by glucokinase: NS506_00162, NS506_02334, NS506_03327.
D-Glucose 6-phosphate <=> D-Fructose 6-phosphate (R00771, EC 5.3.1.9). Catalysed by glucose-6-phosphate isomerase: NS506_01498.
D-Glucose 6-phosphate <=> 1D-myo-Inositol 3-phosphate (R07324, EC 5.5.1.4). Catalysed by myo-inositol-1-phosphate synthase: ino1 (NS506_00478).
Lactosylceramide sulfate <=> Gangliotriaosylceramide-II3 sulfate. Gangliotriaosylceramide-II3 sulfate + H2O <=> Lactosylceramide sulfate + N-Acetyl-D-galactosamine (R12963, EC 3.2.1.52). Catalysed by hexosaminidase: NS506_01546.
Glutathione <=> Cys-Gly. Glutathione + H2O <=> Cys-Gly + L-Glutamate (R00494, EC 3.4.19.13). Catalysed by gamma-glutamyltranspeptidase / glutathione hydrolase: NS506_04142.
Cys-Gly <=> Glycine + L-Cysteine. Cys-Gly + H2O <=> L-Cysteine + Glycine (R00899, EC 3.4.11.1, 3.4.11.2). Catalysed by leucyl aminopeptidase: carP (NS506_03168); aminopeptidase N: pepN (NS506_06936).
Glutathione <=> (5-L-Glutamyl)-L-amino acid. Glutathione + L-Amino acid <=> Cys-Gly + (5-L-Glutamyl)-L-amino acid (R01262, EC 2.3.2.2). Catalysed by gamma-glutamyltranspeptidase / glutathione hydrolase: NS506_04142.
R-S-Glutathione <=> R-S-Cysteinylglycine. R-S-Glutathione + H2O <=> R-S-Cysteinylglycine + L-Glutamate (R03916, EC 2.3.2.2). Catalysed by gamma-glutamyltranspeptidase / glutathione hydrolase: NS506_04142.
R-S-Cysteinylglycine <=> S-Substituted L-cysteine. R-S-Cysteinylglycine + H2O <=> S-Substituted L-cysteine + Glycine (R04951, EC 3.4.11.1, 3.4.11.2). Catalysed by leucyl aminopeptidase: carP; aminopeptidase N: pepN.
